Pentose phosphate pathway in Chryseobacterium solincola DSM 22468
Subsystem of EMBL GEMs Chryseobacterium solincola DSM 22468, a genome-scale metabolic model of Chryseobacterium solincola DSM 22468. It holds 10 reactions and 11 genes.
The model file names no subsystems; reactions are grouped by the subsystem or pathway that their identifiers have in BiGG, VMH, KEGG or MetaCyc, so a group may be only a fragment of its pathway.

- D-Glucose 6-phosphate + NADP+ <=> 6-phospho-D-glucono-1,5-lactone + H+ + NADPH in the cytosol. Glucose 6-phosphate dehydrogenase (EC 1.1.1.49), encoded by WP_039343633.1.
- 6-phospho-D-glucono-1,5-lactone + H2O => 6-Phospho-D-gluconate + H+ in the cytosol. 6-phosphogluconolactonase (EC 3.1.1.31), encoded by WP_039343635.1.
- 6-Phospho-D-gluconate + NADP+ => CO2 + NADPH + D-Ribulose 5-phosphate in the cytosol. Phosphogluconate dehydrogenase (EC 1.1.1.44), encoded by WP_039343631.1.
- D-Ribulose 5-phosphate <=> D-Xylulose 5-phosphate in the cytosol. Ribulose 5-phosphate 3-epimerase (EC 5.1.3.1), encoded by WP_039344661.1.
- Alpha-D-Ribose 5-phosphate + D-Xylulose 5-phosphate <=> Glyceraldehyde 3-phosphate + Sedoheptulose 7-phosphate in the cytosol. Transketolase (EC 2.2.1.1), encoded by WP_039343626.1 or (WP_039343676.1 and WP_039343678.1).
- Glyceraldehyde 3-phosphate + Sedoheptulose 7-phosphate <=> D-Erythrose 4-phosphate + D-Fructose 6-phosphate in the cytosol. Transaldolase (EC 2.2.1.2), encoded by WP_039345231.1.
- Sedoheptulose 1,7-bisphosphate <=> Dihydroxyacetone phosphate + D-Erythrose 4-phosphate in the cytosol. Sedoheptulose 1,7-bisphosphate D-glyceraldehyde-3-phosphate-lyase (EC 4.1.2.13), encoded by WP_039340968.1.
- D-Erythrose 4-phosphate + D-Xylulose 5-phosphate <=> D-Fructose 6-phosphate + Glyceraldehyde 3-phosphate in the cytosol. Transketolase (EC 2.2.1.1), encoded by WP_039343626.1 or (WP_039343676.1 and WP_039343678.1).
- ATP + Sedoheptulose 7-phosphate => ADP + H+ + Sedoheptulose 1,7-bisphosphate in the cytosol. Phosphofructokinase (s7p) (EC 2.7.1.11), encoded by WP_039345549.1.
- Alpha-D-Ribose 5-phosphate <=> D-Ribulose 5-phosphate in the cytosol. Ribose-5-phosphate isomerase (EC 5.3.1.6), encoded by WP_039342375.1.

Genes: WP_039340968.1, WP_039343633.1, WP_039343631.1, WP_039345549.1, WP_039343635.1, WP_039344661.1, WP_039342375.1, WP_039345231.1, WP_039343626.1, WP_039343676.1, WP_039343678.1